One subsystem of blankName (QuantitativeBiology/ai-hackathon-humangem), a genome-scale metabolic model of Homo sapiens: 441 reactions and 70 genes (part 2 of 3).

reaction | equation | compartment | EC | gene rule | PMID
Isomerization (C16:4), Mitochondrial | 3,7,10,13-Hexadecatetraenoyl Coenzyme A -> 2,7,10,13-Hexadecatetraenoyl Coenzyme A | mitochondria | - | ECI1 | 15351645
Fatty Acid Beta Oxidation (C16:4->C14:3), Mitochondrial | CoA + H2O + NAD+ + 2,7,10,13-Hexadecatetraenoyl Coenzyme A -> acetyl-CoA + H+ + NADH + 5,8,11-Tetradecatrienoyl Coenzyme A | mitochondria | - | HADHA and HADHB | 20195903, 20490924, 17143551
Beta Oxidation of Long Chain Fatty Acid | (7Z,10Z,13Z,16Z)-docosatetraenoyl-CoA + CoA + FAD + H2O + NAD+ -> acetyl-CoA + arachidonyl-CoA + FADH2 + H+ + NADH | mitochondria | 4.2.1.74 | ACADM or ACADS | -
Beta Oxidation of Long Chain Fatty Acid | arachidonyl-CoA + 9 CoA + 5 FAD + 9 H2O + 9 NAD+ -> 10 acetyl-CoA + 5 FADH2 + 9 H+ + 9 NADH | mitochondria | 1.3.99.3 | ACADM or ACADS | 2565344, 3035565
Acyl Coenzyme A Oxidase | arachidonyl-CoA + O2 -> 2-trans-cis,cis,cis,cis-4,8,11,14-eicosapentaenoyl-CoA + H2O2 | mitochondria | 1.3.3.6 | ACOX1 | 10407780, 7775433
Beta Oxidation of Long Chain Fatty Acid | (4Z,7Z,10Z,13Z,16Z,19Z)-docosahexaenoyl-CoA + CoA + H2O + NAD+ -> (5Z,8Z,11Z,14Z,17Z)-eicosapentaenoyl-CoA + acetyl-CoA + H+ + NADH | mitochondria | 4.2.1.74 | (ACADL and ECI1 and ECH1 and DECR1 and HADHA and HADHB) or (ACADL and ECI2 and ECH1 and DECR1 and HADHA and HADHB) or (ACAD9 and ECI1 and ECH1 and DECR1 and HADHA and HADHB) or (ACAD9 and ECI2 and ECH1 and DECR1 and HADHA and HADHB) | 2565344, 3035565
Beta Oxidation of Fatty Acid | (5Z,8Z,11Z,14Z,17Z)-eicosapentaenoyl-CoA + CoA + H2O + NAD+ -> (6Z,9Z,12Z,15Z)-octadecatetraenoyl-CoA + acetyl-CoA + H+ + NADH | mitochondria | 4.2.1.74 | ACADM or ACADS | -
Beta Oxidation of Long Chain Fatty Acid | (15Z)-tetracosenoyl-CoA + 3 CoA + 3 FAD + 3 H2O + 3 NAD+ -> 3 acetyl-CoA + 3 FADH2 + 3 H+ + 3 NADH + oleoyl-CoA | peroxisome | 4.2.1.74 | (ACAA1 and HSD17B4 and ACOX1) or (ACAA1 and EHHADH and ACOX1) | -
Beta Oxidation of Long Chain Fatty Acid | (9Z,12Z,15Z,18Z)-tetracosatetraenoyl-CoA + CoA + FAD + H2O + NAD+ -> acetyl-CoA + FADH2 + H+ + NADH + (7Z,10Z,13Z,16Z)-docosatetraenoyl-CoA | peroxisome | 4.2.1.74 | (ACAA1 and HSD17B4 and ACOX1) or (ACAA1 and EHHADH and ACOX1) | -
Beta Oxidation of Long Chain Fatty Acid | (9Z,12Z,15Z,18Z,21Z)-tetracosapentaenoyl-CoA + CoA + FAD + H2O + NAD+ -> acetyl-CoA + FADH2 + H+ + NADH + (7Z,10Z,13Z,16Z,19Z)-docosapentaenoyl-CoA | peroxisome | 4.2.1.74 | (ACAA1 and HSD17B4 and ACOX1) or (ACAA1 and EHHADH and ACOX1) | -
Beta Oxidation of Long Chain Fatty Acid | (6Z,9Z,12Z,15Z,18Z)-tetracosapentaenoyl-CoA + CoA + FAD + H2O + NAD+ -> (4Z,7Z,10Z,13Z,16Z)-docosapentaenoyl-CoA + acetyl-CoA + FADH2 + H+ + NADH | peroxisome | 4.2.1.74 | (ACAA1 and HSD17B4 and ACOX1) or (ACAA1 and EHHADH and ACOX1) | -
Beta Oxidation of Long Chain Fatty Acid | (4Z,7Z,10Z,13Z,16Z)-docosapentaenoyl-CoA + CoA + FAD + H2O + NAD+ -> acetyl-CoA + FADH2 + H+ + NADH + (5Z,8Z,11Z,14Z,17Z)-eicosapentaenoyl-CoA | peroxisome | 4.2.1.74 | (ACAA1 and HSD17B4 and ACOX1) or (ACAA1 and EHHADH and ACOX1) | -
Beta Oxidation of Long Chain Fatty Acid | CoA + H2O + NAD+ + (5Z,8Z,11Z,14Z,17Z)-eicosapentaenoyl-CoA -> acetyl-CoA + H+ + NADH + (6Z,9Z,12Z,15Z)-octadecatetraenoyl-CoA | peroxisome | 4.2.1.74 | (ACAA1 and EHHADH and ACOX1) or (ACAA1 and HSD17B4 and ACOX1) | -
Beta Oxidation of Long Chain Fatty Acid | 5 CoA + FAD + 5 H2O + 5 NAD+ + (6Z,9Z,12Z,15Z)-octadecatetraenoyl-CoA -> 5 acetyl-CoA + FADH2 + 5 H+ + 5 NADH + octanoyl-CoA | peroxisome | 4.2.1.74 | (ACAA1 and HSD17B4 and ACOX1) or (ACAA1 and EHHADH and ACOX1) | -
Fatty Acid Beta Oxidation (C18:4->C16:4), Peroxisomal | CoA + FAD + H2O + NAD+ + (6Z,9Z,12Z,15Z)-octadecatetraenoyl-CoA -> acetyl-CoA + FADH2 + H+ + NADH + 4,7,10,13-Hexadecatetraenoyl Coenzyme A | peroxisome | - | ACAA1 and EHHADH and HSD17B4 and ACOX1 | 20558530
Fatty Acid Beta Oxidation (C16:4->C16:5), Peroxisomal | FAD + 4,7,10,13-Hexadecatetraenoyl Coenzyme A -> FADH2 + 2,4,7,10,13-Hexadecapentaenoyl Coenzyme A | peroxisome | - | ACOX1 | 18536048, 17458872
Fatty Acid Beta Oxidation (C16:5->C16:4), Peroxisomal | H+ + NADPH + 2,4,7,10,13-Hexadecapentaenoyl Coenzyme A -> NADP+ + 3,7,10,13-Hexadecatetraenoyl Coenzyme A | peroxisome | - | DECR2 | 11514237
Isomerization (C16:4), Peroxisomal | 3,7,10,13-Hexadecatetraenoyl Coenzyme A -> 2,7,10,13-Hexadecatetraenoyl Coenzyme A | peroxisome | - | EHHADH or ECI2 | 1495956, 2303409, 10419495, 3582650
Fatty Acid Beta Oxidation (C16:4->C14:3), Peroxisomal | CoA + H2O + NAD+ + 2,7,10,13-Hexadecatetraenoyl Coenzyme A -> acetyl-CoA + H+ + NADH + 5,8,11-Tetradecatrienoyl Coenzyme A | peroxisome | - | ACAA1 and EHHADH and HSD17B4 | 7876265, 20558530
Fatty Acid Beta Oxidation (C14:3->C12:3), Peroxisomal | CoA + FAD + H2O + NAD+ + 5,8,11-Tetradecatrienoyl Coenzyme A -> acetyl-CoA + FADH2 + H+ + NADH + 3,6,9-Dodecatrienoyl Coenzyme A | peroxisome | - | ACAA1 and EHHADH and HSD17B4 and ACOX1 | 20558530
Isomerization (C12:3), Peroxisomal | 3,6,9-Dodecatrienoyl Coenzyme A -> 2,6,9-Dodecatrienoyl Coenzyme A | peroxisome | - | EHHADH or ECI2 | 1495956, 2303409, 10419495, 3582650
Fatty Acid Beta Oxidation (C12:3->C10:2), Peroxisomal | CoA + H2O + NAD+ + 2,6,9-Dodecatrienoyl Coenzyme A -> acetyl-CoA + H+ + NADH + 4,7-Decadienoyl Coenzyme A | peroxisome | - | ACAA1 and EHHADH and HSD17B4 | 20558530, 20064629
Fatty Acid Beta Oxidation (C10:2->C10:3), Peroxisomal | FAD + 4,7-Decadienoyl Coenzyme A -> FADH2 + 2,4,7-Decatrienoyl Coenzyme A | peroxisome | - | ACOX1 | 18536048, 17458872
Fatty Acid Beta Oxidation (C10:3->C10:2), Peroxisomal | H+ + NADPH + 2,4,7-Decatrienoyl Coenzyme A -> NADP+ + 3,7-Decadienoyl Coenzyme A | peroxisome | - | DECR2 | 11514237
Isomerization (C10:2), Peroxisomal | 3,7-Decadienoyl Coenzyme A -> 2,7-Decadienoyl Coenzyme A | peroxisome | - | EHHADH or ECI2 | 1495956, 2303409, 10419495, 3582650
Fatty Acid Beta Oxidation (C10:2->C8:1), Peroxisomal | CoA + H2O + NAD+ + 2,7-Decadienoyl Coenzyme A -> acetyl-CoA + H+ + NADH + 5-Octenoyl Coenzyme A | peroxisome | - | ACAA1 and EHHADH and HSD17B4 | 20558530
Fatty Acid Beta Oxidation (C8:1->C6:1), Peroxisomal | CoA + FAD + H2O + NAD+ + 5-Octenoyl Coenzyme A -> acetyl-CoA + FADH2 + H+ + NADH + 3-Hexenoyl Coenzyme A | peroxisome | - | ACAA1 and EHHADH and HSD17B4 and ACOX1 | 20558530
Isomerization (C6:1), Peroxisomal | 3-Hexenoyl Coenzyme A -> (2E)-hexenoyl-CoA | peroxisome | - | EHHADH or ECI2 | 1495956, 2303409, 10419495, 3582650
Fatty Acid Beta Oxidation (C6:1->C4:0), Peroxisomal | (2E)-hexenoyl-CoA + CoA + H2O + NAD+ -> acetyl-CoA + butyryl-CoA + H+ + NADH | peroxisome | - | ACAA1 and EHHADH and HSD17B4 | 20064629
Fatty Acid Beta Oxidation (C22:5->C22:6), Peroxisomal | (4Z,7Z,10Z,13Z,16Z)-docosapentaenoyl-CoA + FAD -> FADH2 + 2,4,7,10,13,16-Docosahexenoyl Coenzyme A | peroxisome | - | ACOX1 | 18536048, 17458872
Fatty Acid Beta Oxidation (C22:6->C22:5), Peroxisomal | H+ + NADPH + 2,4,7,10,13,16-Docosahexenoyl Coenzyme A -> NADP+ + 3,7,10,13,16-Docosapentenoyl Coenzyme A | peroxisome | - | DECR2 | 11514237
Isomerization (C22:5), Peroxisomal | 3,7,10,13,16-Docosapentenoyl Coenzyme A -> 2,7,10,13,16-Docosapentenoyl Coenzyme A | peroxisome | - | EHHADH or ECI2 | 1495956, 2303409, 10419495, 3582650
Fatty Acid Beta Oxidation (C22:5->C20:4), Peroxisomal | CoA + H2O + NAD+ + 2,7,10,13,16-Docosapentenoyl Coenzyme A -> acetyl-CoA + H+ + NADH + 5,8,11,14-Eicosatetraenoyl Coenzyme A | peroxisome | - | ACAA1 and EHHADH and HSD17B4 | 20064629
Fatty Acid Beta Oxidation (C20:4->C20:5), Peroxisomal | FAD + 5,8,11,14-Eicosatetraenoyl Coenzyme A -> FADH2 + 2,5,8,11,14-Eicosapentaenoyl Coenzyme A | peroxisome | - | ACOX1 | 18536048, 17458872
Fatty Acid Beta Oxidation (C20:5->C18:4), Peroxisomal | CoA + H2O + NAD+ + 2,5,8,11,14-Eicosapentaenoyl Coenzyme A -> acetyl-CoA + H+ + NADH + 3,6,9,12-Octadecatetraenoyl Coenzyme A | peroxisome | - | ACAA1 and EHHADH and HSD17B4 | 20064629
Isomerization (C18:4), Peroxisomal | 3,6,9,12-Octadecatetraenoyl Coenzyme A -> 2,6,9,12-Octadecatetraenoyl Coenzyme A | peroxisome | - | EHHADH or ECI2 | 1495956, 2303409, 10419495, 3582650
Fatty Acid Beta Oxidation (C18:4->C16:3), Peroxisomal | CoA + H2O + NAD+ + 2,6,9,12-Octadecatetraenoyl Coenzyme A -> acetyl-CoA + H+ + NADH + 4,7,10-Hexadecatrienoyl Coenzyme A | peroxisome | - | ACAA1 and EHHADH and HSD17B4 | 20064629
Fatty Acid Beta Oxidation (C16:3->C16:4), Peroxisomal | FAD + 4,7,10-Hexadecatrienoyl Coenzyme A -> FADH2 + 2,4,7,10-Hexadecatetraenoyl Coenzyme A | peroxisome | - | ACOX1 | 18536048, 17458872
Fatty Acid Beta Oxidation (C16:4->C16:3), Peroxisomal | H+ + NADPH + 2,4,7,10-Hexadecatetraenoyl Coenzyme A -> NADP+ + 3,7,10-Hexadecatrienoyl Coenzyme A | peroxisome | - | DECR2 | 11514237
Isomerization (C16:3), Peroxisomal | 3,7,10-Hexadecatrienoyl Coenzyme A -> 2,7,10-Hexadecatrienoyl Coenzyme A | peroxisome | - | EHHADH or ECI2 | 1495956, 2303409, 10419495, 3582650
Fatty Acid Beta Oxidation (C16:3->C14:2), Peroxisomal | CoA + H2O + NAD+ + 2,7,10-Hexadecatrienoyl Coenzyme A -> acetyl-CoA + H+ + NADH + 5,8-Tetradecadienoyl Coenzyme A | peroxisome | - | ACAA1 and EHHADH and HSD17B4 | 20558530
Fatty Acid Beta Oxidation (C14:2->C12:2), Peroxisomal | CoA + FAD + H2O + NAD+ + 5,8-Tetradecadienoyl Coenzyme A -> acetyl-CoA + FADH2 + H+ + NADH + 3,6-Dodecadienoyl Coenzyme A | peroxisome | - | ACAA1 and EHHADH and HSD17B4 and ACOX1 | 20558530
Isomerization (C12:2), Peroxisomal | 3,6-Dodecadienoyl Coenzyme A -> 2,6-Dodecadienoyl Coenzyme A | peroxisome | - | EHHADH or ECI2 | 1495956, 2303409, 10419495, 3582650
Fatty Acid Beta Oxidation (C12:2->C10:1), Peroxisomal | CoA + H2O + NAD+ + 2,6-Dodecadienoyl Coenzyme A -> 4-cis-decenoyl-CoA + acetyl-CoA + H+ + NADH | peroxisome | - | ACAA1 and EHHADH and HSD17B4 | 20558530
MAR02818 | 4-cis-decenoyl-CoA + FAD -> 2-trans-4-cis-decadienoyl-CoA + FADH2 | peroxisome | 1.3.99.13 | ACOX3 or ACOX1 | 10407780, 11356167, 8973539, 18536048, 17458872
Fatty Acid Beta Oxidation (C10:2->C10:1), Peroxisomal | 2-trans-4-cis-decadienoyl-CoA + H+ + NADPH -> NADP+ + trans-3-decenoyl-CoA | peroxisome | - | DECR2 | 11514237
Beta Oxidation of Long Chain Fatty Acid | (6Z,9Z,12Z,15Z,18Z,21Z)-tetracosahexaenoyl-CoA + CoA + FAD + H2O + NAD+ -> (4Z,7Z,10Z,13Z,16Z,19Z)-docosahexaenoyl-CoA + acetyl-CoA + FADH2 + H+ + NADH | peroxisome | 4.2.1.74 | (ACAA1 and HSD17B4 and ACOX1) or (ACAA1 and EHHADH and ACOX1) | -
Beta Oxidation of Long Chain Fatty Acid | (4Z,7Z,10Z,13Z,16Z,19Z)-docosahexaenoyl-CoA + CoA + H2O + NAD+ -> acetyl-CoA + H+ + NADH + (5Z,8Z,11Z,14Z,17Z)-eicosapentaenoyl-CoA | peroxisome | 4.2.1.74 | (ACAA1 and HSD17B4 and ACOX1) or (ACAA1 and EHHADH and ACOX1) | -
Beta Oxidation of Long Chain Fatty Acid | CoA + FAD + H2O + hexacosanoyl-CoA + NAD+ -> acetyl-CoA + FADH2 + H+ + NADH + tetracosanoyl-CoA | peroxisome | 4.2.1.74 | (ACAA1 and HSD17B4 and ACOX1) or (ACAA1 and EHHADH and ACOX1) | -
Beta Oxidation of Long Chain Fatty Acid | 2 CoA + 2 FAD + 2 H2O + 2 NAD+ + tetracosanoyl-CoA -> 2 acetyl-CoA + eicosanoyl-CoA + 2 FADH2 + 2 H+ + 2 NADH | peroxisome | 4.2.1.74 | (ACAA1 and HSD17B4 and ACOX1) or (ACAA1 and EHHADH and ACOX1) | -
Beta Oxidation of Long Chain Fatty Acid | CoA + eicosanoyl-CoA + FAD + H2O + NAD+ -> acetyl-CoA + FADH2 + H+ + NADH + stearoyl-CoA | peroxisome | 4.2.1.74 | (ACAA1 and HSD17B4 and ACOX1) or (ACAA1 and EHHADH and ACOX1) | -
Beta Oxidation of Long Chain Fatty Acid | CoA + FAD + H2O + NAD+ + stearoyl-CoA -> acetyl-CoA + FADH2 + H+ + NADH + palmitoyl-CoA | peroxisome | 2.3.1.16 | (ACAA1 and HSD17B4 and ACOX1) or (ACAA1 and EHHADH and ACOX1) | -
Beta Oxidation of Long Chain Fatty Acid | 4 CoA + 4 FAD + 4 H2O + 4 NAD+ + palmitoyl-CoA -> 4 acetyl-CoA + 4 FADH2 + 4 H+ + 4 NADH + octanoyl-CoA | peroxisome | 4.2.1.74 | (ACAA1 and HSD17B4 and ACOX1) or (ACAA1 and EHHADH and ACOX1) | -
Palmitoyl Coenzyme A:L-Carnitine O-Palmitoyltransferase | L-carnitine + palmitoyl-CoA <-> CoA + L-palmitoylcarnitine | peroxisome | 2.3.1.21 | CPT1A and CPT2 | 1735445, 1988962, 2355017, 6361812, 7892212
Fatty Acid Beta Oxidation (C16->C14), Peroxisomal | CoA + FAD + H2O + NAD+ + palmitoyl-CoA -> acetyl-CoA + FADH2 + H+ + myristoyl-CoA + NADH | peroxisome | - | ACAA1 and EHHADH and HSD17B4 and ACOX1 | 11411544, 7876265
Fatty Acid Beta Oxidation (C14->C12), Peroxisomal | CoA + FAD + H2O + myristoyl-CoA + NAD+ -> acetyl-CoA + FADH2 + H+ + lauroyl-CoA + NADH | peroxisome | - | ACAA1 and EHHADH and HSD17B4 and ACOX1 | 11411544
Fatty Acid Beta Oxidation (C12->C10), Peroxisomal | CoA + FAD + H2O + lauroyl-CoA + NAD+ -> acetyl-CoA + decanoyl-CoA + FADH2 + H+ + NADH | peroxisome | - | ACAA1 and EHHADH and HSD17B4 and ACOX1 | 11411544
Fatty Acid Beta Oxidation (C10->C8), Peroxisomal | CoA + decanoyl-CoA + FAD + H2O + NAD+ -> acetyl-CoA + FADH2 + H+ + NADH + octanoyl-CoA | peroxisome | - | ACAA1 and EHHADH and HSD17B4 and ACOX1 | 11411544
Fatty Acid Beta Oxidation (C24->C22), Peroxisomal | CoA + FAD + H2O + NAD+ + tetracosanoyl-CoA -> acetyl-CoA + docosanoyl-CoA + FADH2 + H+ + NADH | peroxisome | - | ACAA1 and EHHADH and HSD17B4 and ACOX1 | 2117919
Fatty Acid Beta Oxidation (C22->C20), Peroxisomal | CoA + docosanoyl-CoA + FAD + H2O + NAD+ -> acetyl-CoA + eicosanoyl-CoA + FADH2 + H+ + NADH | peroxisome | - | ACAA1 and EHHADH and HSD17B4 and ACOX1 | 11124748
Transport into the Mitochondria (Carnitine) | hexacosanoylcarnitine [cytosol] <-> hexacosanoylcarnitine [mitochondria] | several | - | SLC25A20 | -
Heptadecanoate Transport into the Mitochondria | heptadecanoylcarnitine [cytosol] <-> heptadecanoylcarnitine [mitochondria] | several | 1.1.1.88 | SLC25A20 | 14598172
Lecithin-Cholesterol Acyltransferase | cholesterol + PC-LD pool -> cholesterol-ester pool + 2-lysolecithin pool | extracellular | 2.3.1.43 | LCAT | 11435418, 11966470
Transport into the Mitochondria (Carnitine) | tetracosanoylcarnitine [cytosol] <-> tetracosanoylcarnitine [mitochondria] | several | - | SLC25A20 | -
Transport into the Mitochondria (Carnitine) | (6Z,9Z)-octadecadienoylcarnitine [cytosol] <-> (6Z,9Z)-octadecadienoylcarnitine [mitochondria] | several | 4.4.1.5 | SLC25A20 | -
Transport into the Mitochondria (Carnitine) | linoleic-carnitine [cytosol] <-> linoleic-carnitine [mitochondria] | several | - | SLC25A20 | -
Transport into the Mitochondria (Carnitine) | gamma-linolenoylcarnitine [cytosol] <-> gamma-linolenoylcarnitine [mitochondria] | several | - | SLC25A20 | -
Malonyl Coenzyme A-Acp Transacylase, Mitochondrial | malonyl-CoA + [ACP] <-> CoA + malonyl-[ACP] | mitochondria | 2.3.1.39 | MCAT | 12882974
Transport into the Mitochondria (Carnitine) | (15Z)-tetracosenoylcarnitine [cytosol] <-> (15Z)-tetracosenoylcarnitine [mitochondria] | several | 1.14.13.39 | SLC25A20 | -
Transport into the Cytosol from Peroxisome (Carnitine) | O-propanoylcarnitine [peroxisome] -> O-propanoylcarnitine [cytosol] | several | - | - | 7654220
Transport into the Mitochondria from Cytosol (Carnitine) | O-propanoylcarnitine [cytosol] <-> O-propanoylcarnitine [mitochondria] | several | - | SLC25A20 | 7654220
Pentadecanoate Transport into the Mitochondria | pentadecanoylcarnitine [cytosol] <-> pentadecanoylcarnitine [mitochondria] | several | 4.2.1.17 | SLC25A20 | 14598172
Peroxisomal Acyl Coenzyme A Thioesterase | H2O + (3R)-phytanoyl-CoA -> CoA + H+ + (3R)-phytanic acid | peroxisome | - | ACOT2 | 10944470
Transport into the Mitochondria (Carnitine) | (6Z,9Z,12Z,15Z)-octadecatetraenoylcarnitine [cytosol] <-> (6Z,9Z,12Z,15Z)-octadecatetraenoylcarnitine [mitochondria] | several | 2.4.99.7 | SLC25A20 | -
Transport into the Mitochondria (Carnitine) | (9Z,12Z,15Z,18Z,21Z)-tetracosapentaenoylcarnitine [cytosol] <-> (9Z,12Z,15Z,18Z,21Z)-tetracosapentaenoylcarnitine [mitochondria] | several | - | SLC25A20 | -
Transport into the Mitochondria (Carnitine) | (6Z,9Z,12Z,15Z,18Z)-tetracosapentaenoylcarnitine [cytosol] <-> (6Z,9Z,12Z,15Z,18Z)-tetracosapentaenoylcarnitine [mitochondria] | several | 3.6.1.15 | SLC25A20 | -
Transport into the Mitochondria (Carnitine) | (9Z,12Z,15Z,18Z)-tetracosatetraenoylcarnitine [cytosol] <-> (9Z,12Z,15Z,18Z)-tetracosatetraenoylcarnitine [mitochondria] | several | - | SLC25A20 | -
Transport into the Mitochondria (Carnitine) | (5Z,8Z,11Z,14Z,17Z)-eicosapentaenoylcarnitine [cytosol] <-> (5Z,8Z,11Z,14Z,17Z)-eicosapentaenoylcarnitine [mitochondria] | several | 1.11.1.7 | SLC25A20 | -
Transport into the Mitochondria (Carnitine) | tetradecenoylcarnitine(5) [cytosol] <-> tetradecenoylcarnitine(5) [mitochondria] | several | 2.7.1.28 | SLC25A20 | -
Long-Chain-Fatty-Acid---Coa Ligase | ATP + CoA + palmitolate -> AMP + PPi + (2E)-hexadecenoyl-CoA | endoplasmic reticulum | 6.2.1.3 | ACSL4 or ACSL3 or ACSBG2 or SLC27A2 or ACSL1 or ACSL6 or ACSL5 | 8584017
Long-Chain-Fatty-Acid---Coa Ligase | ATP + CoA + 8 H+ + stearidonic acid -> AMP + PPi + stearoyl-CoA | endoplasmic reticulum | 6.2.1.3 | ACSL4 or ACSL3 or ACSBG2 or SLC27A2 or ACSL1 or ACSL6 or ACSL5 | 8584017
Long-Chain-Fatty-Acid---Coa Ligase | ATP + CoA + linolenate -> AMP + gamma-linolenoyl-CoA + PPi | endoplasmic reticulum | 6.2.1.3 | ACSL4 or ACSL3 or ACSBG2 or SLC27A2 or ACSL1 or ACSL6 or ACSL5 | 8584017
MAR03393 | gamma-linolenoyl-CoA + H+ + malonyl-CoA -> CO2 + CoA + 3-oxo-dihomo-gamma-linolenoyl-CoA | endoplasmic reticulum | 3.3.2.9 | ELOVL5 or ELOVL1 or ELOVL6 or ELOVL2 | 10970790
Long-Chain-Acyl Coenzyme A Dehydrogenase | 3-oxooleoyl-CoA + CoA -> acetyl-CoA + palmitoleoyl-CoA | mitochondria | 2.3.1.86 | HADHB or ACAA2 | -
3-Hydroxyacyl Coenzyme A Dehydrogenase | NAD+ + (3S)-3-hydroxylinoleoyl-CoA <-> H+ + NADH + 3-oxolinoleoyl-CoA | cytosol | 1.1.1.35 | - | 7846063
Long-Chain-Fatty-Acid- Coenzyme A Ligase | ATP + CoA + linoleate -> AMP + linoleoyl-CoA + PPi | mitochondria | 6.2.1.3 | ACSL4 or ACSL3 or ACSL1 or ACSL6 or ACSL5 | 10479480, 10675551, 11707336, 9784915
Beta Oxidation of Fatty Acid | 5 CoA + 3 FAD + 5 H2O + linoleoyl-CoA + 5 NAD+ -> 5 acetyl-CoA + 3 FADH2 + 5 H+ + 5 NADH + octanoyl-CoA | mitochondria | 4.2.1.74 | ACADM or ACADS | -
Fatty Acid Beta Oxidation (C18:2->C18:2Oh), Mitochondrial | FAD + H2O + linoleoyl-CoA -> FADH2 + 3-Hydroxyoctadecadienoyl Coenzyme A | mitochondria | - | ACADVL and HADHA | 9510849
Transport of 3-Hydroxyoctadecadienoyl Coenzyme A from Mitochondria into Cytosol | 3-Hydroxyoctadecadienoyl Coenzyme A [mitochondria] <-> 3-Hydroxyoctadecadienoyl Coenzyme A [cytosol] | several | - | DBI | 20511713, 11859412, 16908521, 8001684
Long-Chain-Fatty-Acid- Coenzyme A Ligase | ATP + CoA + linoleate -> AMP + linoleoyl-CoA + PPi | peroxisome | 6.2.1.3 | ACSL4 or ACSL3 or SLC27A2 or ACSL1 or ACSL6 or ACSL5 | 10479480, 10675551, 11707336, 9784915
Palmitoyl Coenzyme A:L-Carnitine O-Palmitoyltransferase | L-carnitine + linoleoyl-CoA -> CoA + linoleic-carnitine | peroxisome | 2.3.1.21 | CPT1A and CPT2 | 1735445, 1988962, 2355017, 6361812, 7892212
3-Hydroxyacyl Coenzyme A Dehydrogenase | NAD+ + (3S)-3-hydroxy-cis,cis-palmito-7,10-dienoyl-CoA <-> H+ + NADH + 3-oxo-cis,cis-7,10-hexadecadienoyl-CoA | cytosol | 1.1.1.35 | - | 10407780, 7775433
3-Hydroxyacyl Coenzyme A Dehydrogenase | NAD+ + 3(S)-hydroxy-(5Z,8Z)-tetradecadienoyl-CoA <-> H+ + NADH + 3-oxo-cis,cis-5,8-tetradecadienoyl-CoA | cytosol | 1.1.1.35 | - | 11451959
3-Hydroxyacyl Coenzyme A Dehydrogenase | NAD+ + (3S)-3-hydroxydodec-cis-6-enoyl-CoA <-> H+ + NADH + 3-oxolaur-6-cis-enoyl-CoA | cytosol | 1.1.1.35 | - | 11451959
3-Hydroxyacyl Coenzyme A Dehydrogenase | NAD+ + (S)-3-hydroxypalmitoleoyl-CoA <-> H+ + NADH + 3-oxopalmitoleoyl-CoA | cytosol | 1.1.1.35 | - | 11427448, 7923814, 8319713, 9920399
3-Hydroxyacyl Coenzyme A Dehydrogenase | NAD+ + cis-(3S)-hydroxytetradec-7-enoyl-CoA <-> H+ + NADH + 3-oxomyrist-7-enoyl-CoA | cytosol | 1.1.1.35 | - | 11427448, 7923814, 8319713, 9920399
3-Hydroxyacyl Coenzyme A Dehydrogenase | NAD+ + 3(S)-3-Hydroxydodecen-(5Z)-Oyl Coenzyme A <-> H+ + NADH + 3-Oxolaur-Cis-5-Enoyl Coenzyme A | cytosol | 1.1.1.35 | - | 11427448
Long-Chain-Fatty-Acid- Coenzyme A Ligase | ATP + CoA + palmitolate -> AMP + palmitoleoyl-CoA + PPi | mitochondria | 6.2.1.3 | ACSL4 or ACSL3 or ACSL1 or ACSL6 or ACSL5 | 10479480, 9784915
Long-Chain-Fatty-Acid- Coenzyme A Ligase | ATP + CoA + palmitolate -> AMP + palmitoleoyl-CoA + PPi | peroxisome | 6.2.1.3 | ACSL4 or ACSL3 or SLC27A2 or ACSL1 or ACSL6 or ACSL5 | 10479480, 9784915
MAR03291 | FADH2 + Trans,Cis-Dodeca-2,5-Dienoyl Coenzyme A <-> (5Z)-dodecenoyl-CoA + FAD | mitochondria | 1.3.99.3 | ACADL or ACADM or ACOX1 or ACADSB | 1047780, 11135616, 8973539
MAR03295 | FADH2 + Trans,Cis-Dodeca-2,5-Dienoyl Coenzyme A <-> (5Z)-dodecenoyl-CoA + FAD | peroxisome | 1.3.99.3 | ACOX3 or ACOX1 | 1047780, 11135616, 8973539
Enoyl Coenzyme A Hydratase | H2O + Trans,Cis-Dodeca-2,5-Dienoyl Coenzyme A <-> 3(S)-3-Hydroxydodecen-(5Z)-Oyl Coenzyme A | mitochondria | 4.2.1.17 | HADHA or ECHS1 or HADHB | 10407780, 7923814, 9568246, 9920399
3-Hydroxyacyl Coenzyme A Dehydrogenase | NAD+ + 3(S)-3-Hydroxydodecen-(5Z)-Oyl Coenzyme A <-> H+ + NADH + 3-Oxolaur-Cis-5-Enoyl Coenzyme A | mitochondria | 1.1.1.35 | HADHA or HSD17B10 | 11427448
Enoyl Coenzyme A Hydratase | H2O + Trans,Cis-Dodeca-2,5-Dienoyl Coenzyme A <-> 3(S)-3-Hydroxydodecen-(5Z)-Oyl Coenzyme A | peroxisome | 4.2.1.17 | EHHADH | 10407780, 7923814, 9568246, 9920399
3-Hydroxyacyl Coenzyme A Dehydrogenase | NAD+ + 3(S)-3-Hydroxydodecen-(5Z)-Oyl Coenzyme A <-> H+ + NADH + 3-Oxolaur-Cis-5-Enoyl Coenzyme A | peroxisome | 1.1.1.35 | EHHADH or HSD17B4 | 11427448
Acyl Coenzyme A Oxidase | cis,cis-myristo-5,8-dienoyl-CoA + O2 -> H2O2 + trans-2-cis,cis-5,8-tetradecatrienoyl-CoA | mitochondria | 1.3.3.6 | ACOX1 | 10407780, 7775433
Dodecenoyl Coenzyme A Isomerase | trans-2-cis,cis-5,8-tetradecatrienoyl-CoA <-> (3E,5Z,8Z)-Tetradecatrienoyl Coenzyme A | mitochondria | 5.3.3.8 | ECI1 or ECI2 | 10407780, 7775433
MAR03376 | (3E,5Z,8Z)-Tetradecatrienoyl Coenzyme A <-> Trans-2-Cis,Cis-4,8-Tetradecatrienoyl Coenzyme A | mitochondria | 2.3.1.16 | ECH1 | 10407780, 7775433
2,4-Dienoyl Coenzyme A Reductase (NADPH) | H+ + NADPH + Trans-2-Cis,Cis-4,8-Tetradecatrienoyl Coenzyme A <-> NADP+ + Trans-3-Cis-8-Tetradecadienoyl Coenzyme A | mitochondria | 1.3.1.34 | DECR1 | 10407780, 7775433
Dodecenoyl Coenzyme A Isomerase | Trans-2-Cis-8-Tetradecadienoyl Coenzyme A <-> Trans-3-Cis-8-Tetradecadienoyl Coenzyme A | mitochondria | 5.3.3.8 | ECI1 or ECI2 | 10407780, 7775433
Enoyl Coenzyme A Hydratase | H2O + Trans-2-Cis-8-Tetradecadienoyl Coenzyme A <-> (3S)-3-Hydroxy-Cis-8-Tetradecenoyl Coenzyme A | mitochondria | 4.2.1.17 | HADHA or ECHS1 or HADHB | 10407780, 7775433
3-Hydroxyacyl Coenzyme A Dehydrogenase | NAD+ + (3S)-3-Hydroxy-Cis-8-Tetradecenoyl Coenzyme A <-> H+ + NADH + 3-Oxo-Cis-8-Tetradecenoyl Coenzyme A | mitochondria | 1.1.1.35 | HADHA or HSD17B10 | 10407780, 7775433
Phytanate- Coenzyme A Ligase | ATP + CoA + (3S)-phytanic acid -> AMP + PPi + 3(S)-Phytanoyl Coenzyme A | cytosol | 6.2.1.24 | - | 11356164
Phytanate- Coenzyme A Ligase | ATP + CoA + (3S)-phytanic acid -> AMP + PPi + 3(S)-Phytanoyl Coenzyme A | peroxisome | 6.2.1.24 | SLC27A2 | 11356164
Phytanoyl Coenzyme A Dioxygenase | AKG + O2 + 3(S)-Phytanoyl Coenzyme A -> CO2 + succinate + 3(S)-2-Hydroxyphytanoyl Coenzyme A | peroxisome | 1.14.11.18 | PHYH | 8954107
MAR03385 | 3(S)-2-Hydroxyphytanoyl Coenzyme A <-> 2(S)-pristanal + formyl-CoA | peroxisome | 1.2.1.3 | HACL1 | 10468558
Long-Chain-Aldehyde Dehydrogenase | 2(S)-pristanal + H2O + NAD+ <-> 2 H+ + NADH + (2S)-pristanic acid | peroxisome | 1.2.1.48 | ALDH3A2 | 11356164, 9662422
Long-Chain-Fatty-Acid- Coenzyme A Ligase | ATP + CoA + (2S)-pristanic acid -> (2S)-pristanoyl-CoA + AMP + PPi | peroxisome | 6.2.1.3 | ACSL4 or ACSBG1 or ACOT2 or ACSL3 or ACSBG2 or SLC27A2 or ACSL1 or ACSL6 or ACOT4 or ACSL5 | 11060359, 11356164
Fatty Acid Activation (C15), Peroxisomal | ATP + CoA + (2S)-pristanic acid -> AMP + PPi + Pristanoyl Coenzyme A | peroxisome | - | SLC27A2 | 11591435, 10198260
Peroxisomal Lumped Long Chain Fatty Acid Oxidation | 3 CoA + 2 FAD + 3 H2O + 3 NAD+ + Pristanoyl Coenzyme A -> acetyl-CoA + 2 FADH2 + 5 H+ + 3 NADH + 2 propanoyl-CoA + 4,8-Dimethylnonanoyl Coenzyme A | peroxisome | 3.1.4.17 | ACAA1 and ACOX3 and EHHADH and HSD17B4 | 11591435, 12814641, 15599942, 1679347, 7487879, 8188243
Carnitine Dimethyl Nonanoyl Transferase, Revsible, Peroxisomal | L-carnitine + 4,8-Dimethylnonanoyl Coenzyme A <-> CoA + 4,8-dimethylnonanoylcarnitine | peroxisome | 2.3.1.7 | CROT or CRAT | 15464416, 7829107
Peroxisomal Acyl Coenzyme A Thioesterase | H2O + Pristanoyl Coenzyme A -> CoA + H+ + (2S)-pristanic acid | peroxisome | - | ACOT2 | 10944470
Fatty Acid Beta Oxidation (C15Br->C13Br), Peroxisomal | CoA + FAD + H2O + NAD+ + Pristanoyl Coenzyme A -> 4,8,12-trimethyltridecanoyl-CoA + FADH2 + H+ + NADH + propanoyl-CoA | peroxisome | - | ACAA1 and ACOX3 and EHHADH and HSD17B4 | 11591435
Fatty Acid Beta Oxidation (C13Br->C11Br), Peroxisomal | 4,8,12-trimethyltridecanoyl-CoA + CoA + FAD + H2O + NAD+ -> acetyl-CoA + FADH2 + H+ + NADH + 2,6,10-Trimethyl Undecanoyl Coenzyme A | peroxisome | - | ACAA1 and ACOX3 and EHHADH and HSD17B4 | 11591435
Fatty Acid Beta Oxidation (C11Br->C9Br), Peroxisomal | CoA + FAD + H2O + NAD+ + 2,6,10-Trimethyl Undecanoyl Coenzyme A -> FADH2 + H+ + NADH + propanoyl-CoA + 4,8-Dimethylnonanoyl Coenzyme A | peroxisome | - | ACAA1 and ACOX3 and EHHADH and HSD17B4 | 11591435
MAR03390 | (2R)-pristanic acid + ATP + CoA -> AMP + PPi + (2R)-pristanoyl-CoA | cytosol | 1.14.13.30 | - | 11356164
MAR03394 | H+ + NADPH + trans-2-cis,cis,cis-8,11,14-eicosatetraenoyl-CoA <-> dihomo-gamma-linolenoyl-CoA + NADP+ | endoplasmic reticulum | 3.3.2.9 | ELOVL1 | 10970790
MAR03494 | dihomo-gamma-linolenoyl-CoA + H+ + malonyl-CoA -> CO2 + CoA + 3-oxo-docosa-cis,cis,cis-10,13,16-trienoyl-CoA | endoplasmic reticulum | - | ELOVL5 or ELOVL1 or ELOVL6 or ELOVL2 | 10970790
MAR03495 | H+ + NADPH + 3-oxo-docosa-cis,cis,cis-10,13,16-trienoyl-CoA <-> NADP+ + 3(S)-hydroxy-10,13,16-all-cis-docosatrienoyl-CoA | endoplasmic reticulum | 6.2.1.3 | ELOVL1 | 10970790
MAR03496 | 3(S)-hydroxy-10,13,16-all-cis-docosatrienoyl-CoA <-> H2O + trans,cis,cis,cis-2,10,13,16-docosatetraenoyl-CoA | endoplasmic reticulum | 1.3.1.70 | ELOVL1 | 10970790
MAR03497 | H+ + NADPH + trans,cis,cis,cis-2,10,13,16-docosatetraenoyl-CoA <-> 10,13,16-docosatrienoyl-CoA + NADP+ | endoplasmic reticulum | 2.3.1.16 | ELOVL1 | 10970790
MAR03399 | (6Z,9Z,12Z,15Z)-octadecatetraenoyl-CoA + H+ + malonyl-CoA -> CO2 + CoA + 3-keto-eicosa-8,11,14,17-all-cis-tetraenoyl-CoA | endoplasmic reticulum | 3.3.2.9 | ELOVL5 or ELOVL1 or ELOVL6 or ELOVL2 | 10970790
MAR03401 | H+ + NADPH + 3-keto-eicosa-8,11,14,17-all-cis-tetraenoyl-CoA <-> NADP+ + 3(S)-hydroxy-all-cis-8,11,14,17-eicosatetraenoyl-CoA | endoplasmic reticulum | 3.1.3.59 | ELOVL1 | 10970790
MAR03402 | 3(S)-hydroxy-all-cis-8,11,14,17-eicosatetraenoyl-CoA <-> H2O + eicosa-(2E,8Z,11Z,14Z,17Z)-pentaenoyl-CoA | endoplasmic reticulum | - | ELOVL1 | 10970790
MAR03395 | H+ + NADPH + eicosa-(2E,8Z,11Z,14Z,17Z)-pentaenoyl-CoA <-> (8Z,11Z,14Z,17Z)-eicosatetraenoyl-CoA + NADP+ | endoplasmic reticulum | - | ELOVL1 | 10970790
MAR03500 | (8Z,11Z,14Z,17Z)-eicosatetraenoyl-CoA + H+ + malonyl-CoA -> CO2 + CoA + 3-oxo-docosa-10,13,16,19-all-cis-tetraenoyl-CoA | endoplasmic reticulum | - | ELOVL5 or ELOVL1 or ELOVL6 or ELOVL2 | 10970790
MAR03502 | H+ + NADPH + 3-oxo-docosa-10,13,16,19-all-cis-tetraenoyl-CoA <-> NADP+ + 3(S)-hydroxy-docosa-10,13,16,19-all-cis-tetraenoyl-CoA | endoplasmic reticulum | 6.2.1.3 | ELOVL1 | 10970790
MAR03504 | 3(S)-hydroxy-docosa-10,13,16,19-all-cis-tetraenoyl-CoA <-> H2O + trans,cis,cis,cis,cis-2,10,13,16,19-docosapentaenoyl-CoA | endoplasmic reticulum | - | ELOVL1 | 10970790
MAR03499 | H+ + NADPH + trans,cis,cis,cis,cis-2,10,13,16,19-docosapentaenoyl-CoA <-> 10,13,16,19-docosatetraenoyl-CoA + NADP+ | endoplasmic reticulum | 1.1.1.35 | ELOVL1 | 10970790
MAR03516 | 10,13,16,19-docosatetraenoyl-CoA + H+ + malonyl-CoA -> CO2 + CoA + 3-oxo-tetracosa-12,15,18,21-all-cis-tetraenoyl-CoA | endoplasmic reticulum | - | ELOVL5 or ELOVL1 or ELOVL6 or ELOVL2 | 10970790
MAR03518 | H+ + NADPH + 3-oxo-tetracosa-12,15,18,21-all-cis-tetraenoyl-CoA <-> NADP+ + 3(S)-hydroxy-tetracosa-12,15,18,21-all-cis-tetraenoyl-CoA | endoplasmic reticulum | - | ELOVL1 | 10970790
MAR03474 | H+ + NADPH + 3-oxo-tetracosa-9,12,15,18-all-cis-tetraenoyl-CoA <-> NADP+ + 3(S)-hydroxy-tetracosa-12,15,18,21-all-cis-tetraenoyl-CoA | endoplasmic reticulum | 6.2.1.3 | ELOVL1 | 10970790

Subsystem: Fatty acid oxidation